Glycerophospholipid metabolism in Parabacteroides sp. CAG:409
Subsystem of 1262913.0 (lanl/friendlyNets), a genome-scale metabolic model of Parabacteroides sp. CAG:409. It holds 5 reactions and 3 genes.
The model file names no subsystems; reactions are grouped by the subsystem or pathway that their identifiers have in BiGG, VMH, KEGG or MetaCyc, so a group may be only a fragment of its pathway.

reaction | equation | compartment | EC | gene rule | PMID
rxn00758_c0: sn-Glycero-3-phosphocholine glycerophosphohydrolase | Glycerophosphocholine + H2O -> Choline + H+ + Glycerol-3-phosphate | cytosol | 3.1.4.2, 3.1.4.46 | CDE63386.1 | -
rxn00612_c0: sn-Glycerol-3-phosphate:NADP+ 2-oxidoreductase | NADP + Glycerol-3-phosphate <-> NADPH + H+ + Glycerone-phosphate | cytosol | 1.1.1.94 | CDE64086.1 | -
rxn00611_c0: sn-Glycerol-3-phosphate:NAD+ 2-oxidoreductase | NAD + Glycerol-3-phosphate <-> NADH + H+ + Glycerone-phosphate | cytosol | 1.1.1.8, 1.1.1.94 | CDE64086.1 | -
rxn00621_c0: CTP:sn-glycerol-3-phosphate cytidylyltransferase | CTP + Glycerol-3-phosphate -> CDPglycerol + PPi | cytosol | 2.7.7.39 | CDE60131.1 | -
rxn01073_c0: sn-Glycero-3-phosphoethanolamine glycerophosphohydrolase | H2O + Glycerophosphoethanolamine -> Aminoethanol + H+ + Glycerol-3-phosphate | cytosol | 3.1.4.2, 3.1.4.46 | CDE63386.1 | -